A KEGG organism pathway
Organism: Glacieibacterium megasporae (Prokaryotes > Bacteria > Alphaproteobacteria > Glacieibacterium) (part 3 of 8)
Derived from the reference map by orthology, which does not show that the pathway is active here.

Reaction sequence 27
Step 5: Adenylated molybdopterin <=> Molybdoenzyme molybdenum cofactor. Adenylated molybdopterin + Molybdate <=> Molybdoenzyme molybdenum cofactor + AMP + H2O (R09735, EC 2.10.1.1). Catalysed by molybdopterin molybdotransferase: KTC28_12765.

Reaction sequence 28
Step 1: IMP <=> N6-(1,2-Dicarboxyethyl)-AMP. GTP + IMP + L-Aspartate <=> GDP + Orthophosphate + N6-(1,2-Dicarboxyethyl)-AMP (R01135, EC 6.3.4.4). Catalysed by adenylosuccinate synthase: KTC28_15245.
Step 2: N6-(1,2-Dicarboxyethyl)-AMP <=> AMP. N6-(1,2-Dicarboxyethyl)-AMP <=> Fumarate + AMP (R01083, EC 4.3.2.2). Catalysed by adenylosuccinate lyase: purB.
Step 3: AMP <=> ADP. ATP + AMP <=> 2 ADP (R00127, EC 2.7.4.3). Catalysed by adenylate kinase: KTC28_08775, KTC28_20015.
Step 4: ADP <=> ATP. ATP + NDP <=> ADP + Nucleoside triphosphate (R00331, EC 2.7.4.6). Catalysed by nucleoside-diphosphate kinase: ndk.

Reaction sequence 29
Step 1: Tetrahydrofolate <=> 5,10-Methylenetetrahydrofolate. 5,10-Methylenetetrahydrofolate + Glycine + H2O <=> Tetrahydrofolate + L-Serine (R00945, EC 2.1.2.1). Catalysed by glycine hydroxymethyltransferase: KTC28_15110.
Step 2: 5,10-Methylenetetrahydrofolate <=> 5,10-Methenyltetrahydrofolate. 5,10-Methylenetetrahydrofolate + NADP+ <=> 5,10-Methenyltetrahydrofolate + NADPH (R01220, EC 1.5.1.5). Catalysed by methylenetetrahydrofolate dehydrogenase (NADP+) / methenyltetrahydrofolate cyclohydrolase: folD (KTC28_06680).
Step 3: 5,10-Methenyltetrahydrofolate <=> 10-Formyltetrahydrofolate. 5,10-Methenyltetrahydrofolate + H2O <=> 10-Formyltetrahydrofolate + H+ (R01655, EC 3.5.4.9). Catalysed by methylenetetrahydrofolate dehydrogenase (NADP+) / methenyltetrahydrofolate cyclohydrolase: folD.
Step 4: 10-Formyltetrahydrofolate <=> Tetrahydrofolate. Tetrahydrofolate + Formate + ATP <=> ADP + Orthophosphate + 10-Formyltetrahydrofolate (R00943, EC 6.3.4.3). Catalysed by formate--tetrahydrofolate ligase: KTC28_18120.

Reaction sequence 30
Step 1: Glycine + Lipoylprotein <=> [Protein]-S8-aminomethyldihydrolipoyllysine + CO2 (R03425, EC 1.4.4.2). Catalysed by glycine cleavage system P protein (glycine dehydrogenase) subunit 1: gcvPA (KTC28_05585); glycine cleavage system P protein (glycine dehydrogenase) subunit 2: gcvPB (KTC28_05580).
Step 2: [Protein]-S8-aminomethyldihydrolipoyllysine + Tetrahydrofolate <=> Dihydrolipoylprotein + 5,10-Methylenetetrahydrofolate + Ammonia (R04125, EC 2.1.2.10). Catalysed by glycine cleavage system T protein (aminomethyltransferase): gcvT (KTC28_05600).
Step 3: Dihydrolipoylprotein <=> Lipoylprotein. Dihydrolipoylprotein + NAD+ <=> Lipoylprotein + NADH + H+ (R03815, EC 1.8.1.4). Catalysed by dihydrolipoyl dehydrogenase: lpdA.
Step 4: From the substrate of step 2: Glycine + Tetrahydrofolate <=> Ammonia + 5,10-Methylenetetrahydrofolate. Glycine + Tetrahydrofolate + NAD+ <=> 5,10-Methylenetetrahydrofolate + Ammonia + CO2 + NADH + H+ (R01221, EC 1.4.1.27). Catalysed by glycine cleavage system P protein (glycine dehydrogenase) subunit 1: gcvPA; glycine cleavage system P protein (glycine dehydrogenase) subunit 2: gcvPB; dihydrolipoyl dehydrogenase: lpdA; glycine cleavage system T protein (aminomethyltransferase): gcvT; glycine cleavage system H protein: gcvH (KTC28_05595).

Reaction sequence 31
Step 1: 3-Methyl-2-oxobutanoic acid + Acetyl-CoA <=> alpha-Isopropylmalate. alpha-Isopropylmalate + CoA <=> Acetyl-CoA + 3-Methyl-2-oxobutanoic acid + H2O (R01213, EC 2.3.3.13). Catalysed by 2-isopropylmalate synthase: KTC28_12325.
Step 2: alpha-Isopropylmalate => (2R,3S)-3-Isopropylmalate. alpha-Isopropylmalate <=> 2-Isopropylmaleate + H2O (R03968, EC 4.2.1.33). Catalysed by 3-isopropylmalate/(R)-2-methylmalate dehydratase large subunit: leuC (KTC28_00615), leuC (KTC28_12190); 3-isopropylmalate/(R)-2-methylmalate dehydratase small subunit: leuD (KTC28_00610), KTC28_12185. Then: (2R,3S)-3-Isopropylmalate <=> 2-Isopropylmaleate + H2O (R04001, EC 4.2.1.33). Catalysed by 3-isopropylmalate/(R)-2-methylmalate dehydratase large subunit: leuC; 3-isopropylmalate/(R)-2-methylmalate dehydratase small subunit: leuD, KTC28_12185.
Step 3: (2R,3S)-3-Isopropylmalate <=> 4-Methyl-2-oxopentanoate. (2R,3S)-3-Isopropylmalate + NAD+ <=> (2S)-2-Isopropyl-3-oxosuccinate + NADH + H+ (R04426, EC 1.1.1.85). Catalysed by 3-isopropylmalate dehydrogenase: leuB (KTC28_00600). Then: 4-Methyl-2-oxopentanoate + CO2 <=> (2S)-2-Isopropyl-3-oxosuccinate (R01652). Non-enzymatic.

Reaction sequence 32 (genes listed for only part of it)
Step 1: Acetyl-CoA <=> Malonyl-CoA. ATP + Acetyl-CoA + HCO3- <=> ADP + Orthophosphate + Malonyl-CoA (R00742, EC 6.4.1.2). Catalysed by acetyl-CoA carboxylase, biotin carboxylase subunit: accC (KTC28_17300); acetyl-CoA carboxylase carboxyl transferase subunit alpha: KTC28_08060; acetyl-CoA carboxylase carboxyl transferase subunit beta: accD (KTC28_06795); acetyl-CoA carboxylase biotin carboxyl carrier protein: accB (KTC28_17295).
Step 2: Malonyl-CoA <=> Malonyl-[acyl-carrier protein]. Malonyl-CoA + Acyl-carrier protein <=> CoA + Malonyl-[acyl-carrier protein] (R01626, EC 2.3.1.39). Catalysed by [acyl-carrier-protein] S-malonyltransferase: KTC28_11655.
Step 3: From the substrate of step 1: Acetyl-CoA <=> Acetyl-[acyl-carrier protein]. Reaction R01624. No gene is listed for this step.
Step 4: Acetyl-[acyl-carrier protein] + Malonyl-[acyl-carrier protein] <=> Acetoacetyl-[acp]. Reaction R04355 (fabF), as in step 1 of reaction sequence 1.
* Alternative to steps 3-4: Acetyl-CoA + Malonyl-[acyl-carrier protein] <=> Acetoacetyl-[acp]. Acetyl-CoA + Malonyl-[acyl-carrier protein] <=> Acetoacetyl-[acp] + CoA + CO2 (R10707, EC 2.3.1.180). Catalysed by 3-oxoacyl-[acyl-carrier-protein] synthase III: KTC28_10305.

Reaction sequence 33
Step 1: D-Glucose 1-phosphate <=> dTDP-glucose. dTTP + D-Glucose 1-phosphate <=> Diphosphate + dTDP-glucose (R02328, EC 2.7.7.24). Catalysed by glucose-1-phosphate thymidylyltransferase: rfbA (KTC28_13520).
Step 2: dTDP-glucose <=> dTDP-4-oxo-6-deoxy-D-glucose. dTDP-glucose <=> dTDP-4-oxo-6-deoxy-D-glucose + H2O (R06513, EC 4.2.1.46). Catalysed by dTDP-glucose 4,6-dehydratase: rfbB (KTC28_13505).
Step 3: dTDP-4-oxo-6-deoxy-D-glucose <=> dTDP-4-dehydro-beta-L-rhamnose (R06514, EC 5.1.3.13). Catalysed by dTDP-4-dehydrorhamnose 3,5-epimerase: rfbC (KTC28_01565), rfbC (KTC28_13515).
Step 4: dTDP-4-dehydro-beta-L-rhamnose <=> dTDP-L-rhamnose. dTDP-L-rhamnose + NADP+ <=> dTDP-4-dehydro-beta-L-rhamnose + NADPH + H+ (R02777, EC 1.1.1.133). Catalysed by dTDP-4-dehydrorhamnose reductase: rfbD (KTC28_13510).

Reaction sequence 34
Step 1: Octanoyl-[acp] <=> [Lipoyl-carrier protein E2]-N6-octanoyl-L-lysine. Octanoyl-[acp] + Lipoyl-carrier protein E2 <=> [Lipoyl-carrier protein E2]-N6-octanoyl-L-lysine + Acyl-carrier protein (R12427, EC 2.3.1.181). Catalysed by lipoyl(octanoyl) transferase: lipB (KTC28_10550).
Step 2: [Lipoyl-carrier protein E2]-N6-octanoyl-L-lysine <=> Enzyme N6-(dihydrolipoyl)lysine. [Lipoyl-carrier protein E2]-N6-octanoyl-L-lysine + [Fe-S] cluster scaffold protein carrying a [4Fe-4S]2+ cluster + 2 S-Adenosyl-L-methionine + 2 Reduced [2Fe-2S] ferredoxin + 8 H+ <=> Enzyme N6-(dihydrolipoyl)lysine + [Fe-S] cluster scaffold protein + 2 Hydrogen sulfide + 4 Fe2+ + 2 L-Methionine + 2 5'-Deoxyadenosine + 2 Oxidized [2Fe-2S] ferredoxin (R12423, EC 2.8.1.8). Catalysed by lipoyl synthase: lipA (KTC28_13960).
Step 3: From the substrate of step 1: Octanoyl-[acp] <=> [Glycine cleavage system H]-N6-octanoyl-L-lysine. Octanoyl-[acp] + Glycine cleavage system H <=> [Glycine cleavage system H]-N6-octanoyl-L-lysine + Acyl-carrier protein (R12428, EC 2.3.1.181). Catalysed by lipoyl(octanoyl) transferase: lipB.
Step 4: [Glycine cleavage system H]-N6-octanoyl-L-lysine <=> Dihydrolipoylprotein. [Glycine cleavage system H]-N6-octanoyl-L-lysine + [Fe-S] cluster scaffold protein carrying a [4Fe-4S]2+ cluster + 2 S-Adenosyl-L-methionine + 2 Reduced [2Fe-2S] ferredoxin + 8 H+ <=> Dihydrolipoylprotein + [Fe-S] cluster scaffold protein + 2 Hydrogen sulfide + 4 Fe2+ + 2 L-Methionine + 2 5'-Deoxyadenosine + 2 Oxidized [2Fe-2S] ferredoxin (R12424, EC 2.8.1.8). Catalysed by lipoyl synthase: lipA.

Reaction sequence 35
Step 1: beta-Carotene <=> Echinenone. beta-Carotene + 2 Reduced acceptor + 2 Oxygen <=> Echinenone + 2 Acceptor + 3 H2O (R05345, EC 1.14.99.63). Catalysed by beta-carotene/zeaxanthin 4-ketolase: KTC28_14705.
Step 2: Echinenone <=> Canthaxanthin. Echinenone + 2 Reduced acceptor + 2 Oxygen <=> Canthaxanthin + 2 Acceptor + 3 H2O (R07563, EC 1.14.99.63). Catalysed by beta-carotene/zeaxanthin 4-ketolase: KTC28_14705.
Step 3: Canthaxanthin <=> Phoenicoxanthin. Canthaxanthin + 2 Reduced ferredoxin + H+ + Oxygen <=> Phoenicoxanthin + 2 Oxidized ferredoxin + H2O (R07568, EC 1.14.15.24). Catalysed by beta-carotene 3-hydroxylase: KTC28_14710.
Step 4: Phoenicoxanthin <=> Astaxanthin. Phoenicoxanthin + 2 Reduced ferredoxin + H+ + Oxygen <=> Astaxanthin + 2 Oxidized ferredoxin + H2O (R07572, EC 1.14.15.24). Catalysed by beta-carotene 3-hydroxylase: KTC28_14710.

Reaction sequence 36
Step 1: 3-Phospho-D-glycerate <=> 3-Phosphonooxypyruvate. 3-Phospho-D-glycerate + NAD+ <=> 3-Phosphonooxypyruvate + NADH + H+ (R01513, EC 1.1.1.95). Catalysed by D-3-phosphoglycerate dehydrogenase / 2-oxoglutarate reductase: serA (KTC28_15230).
Step 2: 3-Phosphonooxypyruvate <=> O-Phospho-L-serine. O-Phospho-L-serine + 2-Oxoglutarate <=> 3-Phosphonooxypyruvate + L-Glutamate (R04173, EC 2.6.1.52). Catalysed by phosphoserine aminotransferase: KTC28_15225.
Step 3: O-Phospho-L-serine <=> L-Serine. O-Phospho-L-serine + H2O <=> L-Serine + Orthophosphate (R00582, EC 3.1.3.3). Catalysed by phosphoserine phosphatase: serB (KTC28_12390).

Reaction sequence 37
Step 1: L-Glutamate <=> L-Glutamyl 5-phosphate. ATP + L-Glutamate <=> ADP + L-Glutamyl 5-phosphate (R00239, EC 2.7.2.11). Catalysed by glutamate 5-kinase: proB (KTC28_07025).
Step 2: L-Glutamyl 5-phosphate <=> L-Glutamate 5-semialdehyde. L-Glutamate 5-semialdehyde + Orthophosphate + NADP+ <=> L-Glutamyl 5-phosphate + NADPH + H+ (R03313, EC 1.2.1.41). Catalysed by glutamate-5-semialdehyde dehydrogenase: KTC28_07020.
Step 3: L-Glutamate 5-semialdehyde <=> (S)-1-Pyrroline-5-carboxylate. L-Glutamate 5-semialdehyde <=> (S)-1-Pyrroline-5-carboxylate + H2O (R03314). Non-enzymatic.
Step 4: (S)-1-Pyrroline-5-carboxylate <=> L-Proline. L-Proline + NADP+ <=> (S)-1-Pyrroline-5-carboxylate + NADPH + H+ (R01251, EC 1.5.1.2). Catalysed by pyrroline-5-carboxylate reductase: proC (KTC28_13740).

Reaction sequence 38
Step 1: Propanoyl-CoA <=> (S)-Methylmalonyl-CoA. ATP + Propanoyl-CoA + HCO3- <=> ADP + Orthophosphate + (S)-Methylmalonyl-CoA (R01859, EC 6.4.1.3). Catalysed by propionyl-CoA carboxylase alpha subunit: KTC28_11560; propionyl-CoA carboxylase beta subunit: KTC28_11570.
Step 2: (S)-Methylmalonyl-CoA <=> (R)-Methylmalonyl-CoA. (R)-Methylmalonyl-CoA <=> (S)-Methylmalonyl-CoA (R02765, EC 5.1.99.1). Catalysed by methylmalonyl-CoA/ethylmalonyl-CoA epimerase: mce (KTC28_13350).
Step 3: (R)-Methylmalonyl-CoA <=> Succinyl-CoA (R00833, EC 5.4.99.2). Catalysed by methylmalonyl-CoA mutase: scpA (KTC28_18360).

Reaction sequence 39
Step 1: alpha-D-Glucose <=> alpha-D-Glucose 6-phosphate. ATP + alpha-D-Glucose <=> ADP + alpha-D-Glucose 6-phosphate (R01786, EC 2.7.1.2). Catalysed by glucokinase: glk (KTC28_04475), glk (KTC28_06075).
Step 2: alpha-D-Glucose 6-phosphate <=> D-Glucose 1-phosphate. D-Glucose 1-phosphate <=> alpha-D-Glucose 6-phosphate (R00959, EC 5.4.2.2). Catalysed by phosphoglucomutase: pgm (KTC28_16110), pgm (KTC28_19865), pgm (KTC28_20405).
Step 3: D-Glucose 1-phosphate <=> UDP-glucose. UTP + D-Glucose 1-phosphate <=> Diphosphate + UDP-glucose (R00289, EC 2.7.7.9). Catalysed by UTP--glucose-1-phosphate uridylyltransferase: KTC28_02880.

Reaction sequence 40
Step 1: Pyruvate + Thiamin diphosphate => 2-(alpha-Hydroxyethyl)thiamine diphosphate. Pyruvate + Thiamin diphosphate <=> 2-(alpha-Hydroxyethyl)thiamine diphosphate + CO2 (R00014, EC 1.2.4.1, 2.2.1.6). Catalysed by pyruvate dehydrogenase E1 component subunit alpha: pdhA (KTC28_13995); pyruvate dehydrogenase E1 component subunit beta: KTC28_13990; pyruvate dehydrogenase E1 component: KTC28_08020; acetolactate synthase I/II/III large subunit: KTC28_12365; acetolactate synthase I/III small subunit: ilvN.
Step 2: 2-(alpha-Hydroxyethyl)thiamine diphosphate + Enzyme N6-(lipoyl)lysine <=> [Dihydrolipoyllysine-residue acetyltransferase] S-acetyldihydrolipoyllysine + Thiamin diphosphate (R03270, EC 1.2.4.1). Catalysed by pyruvate dehydrogenase E1 component subunit alpha: pdhA; pyruvate dehydrogenase E1 component subunit beta: KTC28_13990; pyruvate dehydrogenase E1 component: KTC28_08020.
Step 3: [Dihydrolipoyllysine-residue acetyltransferase] S-acetyldihydrolipoyllysine => Acetyl-CoA + Enzyme N6-(dihydrolipoyl)lysine. Acetyl-CoA + Enzyme N6-(dihydrolipoyl)lysine <=> CoA + [Dihydrolipoyllysine-residue acetyltransferase] S-acetyldihydrolipoyllysine (R02569, EC 2.3.1.12). Catalysed by pyruvate dehydrogenase E2 component (dihydrolipoyllysine-residue acetyltransferase): KTC28_13985.
* Alternative to steps 1-3: Pyruvate <=> Acetyl-CoA. Pyruvate + CoA + NAD+ <=> Acetyl-CoA + CO2 + NADH + H+ (R00209, EC 1.2.1.104). Catalysed by pyruvate dehydrogenase E1 component subunit alpha: pdhA; pyruvate dehydrogenase E1 component subunit beta: KTC28_13990; pyruvate dehydrogenase E1 component: KTC28_08020; dihydrolipoyl dehydrogenase: lpdA; pyruvate dehydrogenase E2 component (dihydrolipoyllysine-residue acetyltransferase): KTC28_13985. Alternatively: 2 Reduced ferredoxin + Acetyl-CoA + CO2 + 2 H+ <=> 2 Oxidized ferredoxin + Pyruvate + CoA (R01196, EC 1.2.7.11). Catalysed by 2-oxoglutarate/2-oxoacid ferredoxin oxidoreductase subunit alpha: KTC28_16620; 2-oxoglutarate/2-oxoacid ferredoxin oxidoreductase subunit beta: KTC28_16615.
Step 4: Enzyme N6-(dihydrolipoyl)lysine <=> Enzyme N6-(lipoyl)lysine. Reaction R07618 (lpdA), as in step 6 of reaction sequence 3.

Reaction sequence 41
Step 1: Phosphatidylethanolamine <=> Phosphatidyl-N-methylethanolamine. S-Adenosyl-L-methionine + Phosphatidylethanolamine <=> S-Adenosyl-L-homocysteine + Phosphatidyl-N-methylethanolamine (R02056, EC 2.1.1.17). Catalysed by phosphatidylethanolamine/phosphatidyl-N-methylethanolamine N-methyltransferase: KTC28_09030.
Step 2: Phosphatidyl-N-methylethanolamine <=> Phosphatidyl-N-dimethylethanolamine. S-Adenosyl-L-methionine + Phosphatidyl-N-methylethanolamine <=> S-Adenosyl-L-homocysteine + Phosphatidyl-N-dimethylethanolamine (R03424, EC 2.1.1.71). Catalysed by phosphatidylethanolamine/phosphatidyl-N-methylethanolamine N-methyltransferase: KTC28_09030.
Step 3: Phosphatidyl-N-dimethylethanolamine <=> Phosphatidylcholine. S-Adenosyl-L-methionine + Phosphatidyl-N-dimethylethanolamine <=> S-Adenosyl-L-homocysteine + Phosphatidylcholine (R01320, EC 2.1.1.71). Catalysed by phosphatidylethanolamine/phosphatidyl-N-methylethanolamine N-methyltransferase: KTC28_09030.

Reaction sequence 42
Step 1: Phosphatidate <=> CDP-diacylglycerol. CTP + Phosphatidate <=> Diphosphate + CDP-diacylglycerol (R01799, EC 2.7.7.41). Catalysed by phosphatidate cytidylyltransferase: KTC28_13445.
Step 2: CDP-diacylglycerol <=> Phosphatidylserine. CDP-diacylglycerol + L-Serine <=> CMP + Phosphatidylserine (R01800, EC 2.7.8.8). Catalysed by CDP-diacylglycerol---serine O-phosphatidyltransferase: KTC28_14240.
Step 3: Phosphatidylserine <=> Phosphatidylethanolamine. Phosphatidylserine <=> Phosphatidylethanolamine + CO2 (R02055, EC 4.1.1.65). Catalysed by phosphatidylserine decarboxylase: KTC28_14245.

Reaction sequence 43
Step 1: Carbamoyl phosphate + L-Ornithine <=> L-Citrulline. Carbamoyl phosphate + L-Ornithine <=> Orthophosphate + L-Citrulline (R01398, EC 2.1.3.3). Catalysed by ornithine carbamoyltransferase: argF (KTC28_07415).
Step 2: L-Citrulline + L-Aspartate <=> N-(L-Arginino)succinate. ATP + L-Citrulline + L-Aspartate <=> AMP + Diphosphate + N-(L-Arginino)succinate (R01954, EC 6.3.4.5). Catalysed by argininosuccinate synthase: KTC28_06705.
Step 3: N-(L-Arginino)succinate <=> L-Arginine + Fumarate. N-(L-Arginino)succinate <=> Fumarate + L-Arginine (R01086, EC 4.3.2.1). Catalysed by argininosuccinate lyase: argH (KTC28_02865).

Reaction sequence 44
Step 1: D-Fructose 6-phosphate <=> D-Mannose 6-phosphate. D-Mannose 6-phosphate <=> D-Fructose 6-phosphate (R00772, EC 5.3.1.8). Catalysed by mannose-1-phosphate guanylyltransferase / mannose-6-phosphate isomerase: KTC28_01035.
Step 2: D-Mannose 6-phosphate <=> D-Mannose 1-phosphate (R01818, EC 5.4.2.8). Catalysed by phosphomannomutase: KTC28_16515.
Step 3: D-Mannose 1-phosphate <=> GDP-mannose. GTP + D-Mannose 1-phosphate <=> Diphosphate + GDP-mannose (R00885, EC 2.7.7.13). Catalysed by mannose-1-phosphate guanylyltransferase / mannose-6-phosphate isomerase: KTC28_01035.

Reaction sequence 45
Step 1: GDP-mannose <=> GDP-4-dehydro-6-deoxy-D-mannose. GDP-mannose <=> GDP-4-dehydro-6-deoxy-D-mannose + H2O (R00888, EC 4.2.1.47). Catalysed by GDPmannose 4,6-dehydratase: gmd (KTC28_01610).
Step 2: GDP-4-dehydro-6-deoxy-D-mannose <=> GDP-6-deoxy-D-talose. GDP-6-deoxy-D-talose + NAD+ <=> GDP-4-dehydro-6-deoxy-D-mannose + NADH + H+ (R03396, EC 1.1.1.135). Catalysed by GDP-6-deoxy-D-talose 4-dehydrogenase: KTC28_01615. Alternatively: GDP-6-deoxy-D-talose + NADP+ <=> GDP-4-dehydro-6-deoxy-D-mannose + NADPH + H+ (R03398, EC 1.1.1.135). Catalysed by GDP-6-deoxy-D-talose 4-dehydrogenase: KTC28_01615.

Reaction sequence 46
Step 1: L-Serine <=> O-Acetyl-L-serine. L-Serine + Acetyl-CoA <=> O-Acetyl-L-serine + CoA (R00586, EC 2.3.1.30). Catalysed by serine O-acetyltransferase: KTC28_14550.
Step 2: O-Acetyl-L-serine + Hydrogen sulfide <=> L-Cysteine. O-Acetyl-L-serine + Hydrogen sulfide <=> L-Cysteine + Acetate (R00897, EC 2.5.1.47). Catalysed by cysteine synthase: KTC28_07760, cysK (KTC28_17585).

Reaction sequence 47
Step 1: L-Glutamate <=> gamma-L-Glutamyl-L-cysteine. ATP + L-Glutamate + L-Cysteine <=> ADP + Orthophosphate + gamma-L-Glutamyl-L-cysteine (R00894, EC 6.3.2.2). Catalysed by glutamate---cysteine ligase: KTC28_09110.
Step 2: gamma-L-Glutamyl-L-cysteine <=> Glutathione. ATP + gamma-L-Glutamyl-L-cysteine + Glycine <=> ADP + Orthophosphate + Glutathione (R00497, EC 6.3.2.3). Catalysed by glutathione synthase: gshB (KTC28_07210).

Reaction sequence 48
Step 1: (S)-Malate <=> Pyruvate + CO2. (S)-Malate + NADP+ <=> Pyruvate + CO2 + NADPH + H+ (R00216, EC 1.1.1.40). Catalysed by malate dehydrogenase (oxaloacetate-decarboxylating)(NADP+): KTC28_04625, KTC28_18305.
Step 2: Pyruvate <=> Phosphoenolpyruvate. ATP + Pyruvate + Orthophosphate <=> AMP + Phosphoenolpyruvate + Diphosphate (R00206, EC 2.7.9.1). Catalysed by pyruvate, orthophosphate dikinase: ppdK (KTC28_01215).

Reaction sequence 49
Step 1: L-Proline <=> (S)-1-Pyrroline-5-carboxylate. L-Proline + Quinone <=> (S)-1-Pyrroline-5-carboxylate + Hydroquinone (R01253, EC 1.5.5.2). Catalysed by RHH-type transcriptional regulator, proline utilization regulon repressor / proline dehydrogenase / delta 1-pyrroline-5-carboxylate dehydrogenase: putA (KTC28_07170).
Step 2: (S)-1-Pyrroline-5-carboxylate <=> L-Glutamate 5-semialdehyde. L-Glutamate 5-semialdehyde <=> (S)-1-Pyrroline-5-carboxylate + H2O (R03314). Non-enzymatic.
Step 3: L-Glutamate 5-semialdehyde <=> L-Glutamate. L-Glutamate 5-semialdehyde + NADP+ + H2O <=> L-Glutamate + NADPH + H+ (R13148, EC 1.2.1.88). Catalysed by RHH-type transcriptional regulator, proline utilization regulon repressor / proline dehydrogenase / delta 1-pyrroline-5-carboxylate dehydrogenase: putA.

Reaction sequence 50
Step 1: UDP-glucose <=> UDP-glucuronate. UDP-glucose + H2O + 2 NAD+ <=> UDP-glucuronate + 2 NADH + 2 H+ (R00286, EC 1.1.1.22). Catalysed by UDPglucose 6-dehydrogenase: KTC28_07135, KTC28_19235.
Step 2: UDP-glucuronate <=> UDP-D-galacturonate (R01385, EC 5.1.3.6). Catalysed by UDP-glucuronate 4-epimerase: KTC28_06480.

Reaction sequence 51 (genes listed for only part of it)
Step 1: CO2 + D-Ribulose 1,5-bisphosphate <=> 3-Phospho-D-glycerate. Reaction R00024. No gene is listed for this step.
Step 2: 3-Phospho-D-glycerate <=> 3-Phospho-D-glyceroyl phosphate. Reaction R01512 (KTC28_12580), as in step 4 of reaction sequence 10.
Step 3: 3-Phospho-D-glyceroyl phosphate <=> D-Glyceraldehyde 3-phosphate. Reaction R01061 (gap), as in step 5 of reaction sequence 10.
Step 4: D-Glyceraldehyde 3-phosphate <=> Glycerone phosphate. Reaction R01015 (tpiA), as in step 6 of reaction sequence 10.
Step 5: D-Glyceraldehyde 3-phosphate + Glycerone phosphate <=> D-Fructose 1,6-bisphosphate. Reaction R01068 (KTC28_01865, KTC28_19850, KTC28_20385, KTC28_12590), as in step 7 of reaction sequence 10.
Step 6: D-Fructose 1,6-bisphosphate <=> D-Fructose 6-phosphate. Reaction R00762 (glpX), as in step 8 of reaction sequence 10.
Step 7: D-Fructose 6-phosphate + D-Glyceraldehyde 3-phosphate <=> D-Erythrose 4-phosphate + D-Xylulose 5-phosphate. Reaction R01067 (tkt), as in step 8 of reaction sequence 4.
Step 8: D-Erythrose 4-phosphate + Glycerone phosphate <=> Sedoheptulose 1,7-bisphosphate. Sedoheptulose 1,7-bisphosphate <=> Glycerone phosphate + D-Erythrose 4-phosphate (R01829, EC 4.1.2.13). Catalysed by fructose-bisphosphate aldolase, class I: KTC28_01865, KTC28_19850, KTC28_20385; fructose-bisphosphate aldolase, class I: KTC28_12590.
Step 9: From the product of step 7: D-Erythrose 4-phosphate + D-Fructose 6-phosphate <=> Sedoheptulose 7-phosphate + D-Glyceraldehyde 3-phosphate. Reaction R08575 (fsa, tal, KTC28_01900), as in step 7 of reaction sequence 4.
Step 10: From the product of step 8: Sedoheptulose 1,7-bisphosphate <=> Sedoheptulose 7-phosphate. Sedoheptulose 1,7-bisphosphate + H2O <=> Sedoheptulose 7-phosphate + Orthophosphate (R01845, EC 3.1.3.11, 3.1.3.37). Catalysed by fructose-1,6-bisphosphatase II / sedoheptulose-1,7-bisphosphatase: glpX.
Step 11: Sedoheptulose 7-phosphate + D-Glyceraldehyde 3-phosphate <=> D-Ribose 5-phosphate + D-Xylulose 5-phosphate. Reaction R01641 (tkt), as in step 6 of reaction sequence 4.
Step 12: D-Ribose 5-phosphate <=> D-Ribulose 5-phosphate. Reaction R01056 (rpiA, rpiB), as in step 5 of reaction sequence 4.
Step 13: From the product of step 11: D-Xylulose 5-phosphate <=> D-Ribulose 5-phosphate. Reaction R01529 (rpe), as in step 4 of reaction sequence 4.
Step 14: D-Ribulose 5-phosphate <=> D-Ribulose 1,5-bisphosphate. Reaction R01523. No gene is listed for this step.

Reaction sequence 52 (genes listed for only part of it)
Step 1: GTP <=> Formamidopyrimidine nucleoside triphosphate. GTP + H2O <=> Formamidopyrimidine nucleoside triphosphate (R00428, EC 3.5.4.16). Catalysed by GTP cyclohydrolase IA: folE (KTC28_06900).
Step 2: Formamidopyrimidine nucleoside triphosphate <=> 2,5-Diaminopyrimidine nucleoside triphosphate. Formamidopyrimidine nucleoside triphosphate + H2O <=> 2,5-Diaminopyrimidine nucleoside triphosphate + Formate (R05046, EC 3.5.4.16). Catalysed by GTP cyclohydrolase IA: folE.
Step 3: 2,5-Diaminopyrimidine nucleoside triphosphate <=> 2,5-Diamino-6-(5'-triphosphoryl-3',4'-trihydroxy-2'-oxopentyl)-amino-4-oxopyrimidine (R05048, EC 3.5.4.16). Catalysed by GTP cyclohydrolase IA: folE.
Step 4: 2,5-Diamino-6-(5'-triphosphoryl-3',4'-trihydroxy-2'-oxopentyl)-amino-4-oxopyrimidine <=> 7,8-Dihydroneopterin 3'-triphosphate. 7,8-Dihydroneopterin 3'-triphosphate + H2O <=> 2,5-Diamino-6-(5'-triphosphoryl-3',4'-trihydroxy-2'-oxopentyl)-amino-4-oxopyrimidine (R04639, EC 3.5.4.16). Catalysed by GTP cyclohydrolase IA: folE.
Step 5: 7,8-Dihydroneopterin 3'-triphosphate <=> Dihydroneopterin phosphate. Reaction R04638. No gene is listed for this step.
Step 6: Dihydroneopterin phosphate <=> 7,8-Dihydroneopterin. Reaction R04621. No gene is listed for this step.
Step 7: 7,8-Dihydroneopterin <=> 6-(Hydroxymethyl)-7,8-dihydropterin. 7,8-Dihydroneopterin <=> Glycolaldehyde + 6-(Hydroxymethyl)-7,8-dihydropterin (R03504, EC 4.1.2.25). Catalysed by 7,8-dihydroneopterin aldolase/epimerase/oxygenase: KTC28_14475.
Step 8: 6-(Hydroxymethyl)-7,8-dihydropterin <=> 6-Hydroxymethyl-7,8-dihydropterin diphosphate. ATP + 6-(Hydroxymethyl)-7,8-dihydropterin <=> AMP + 6-Hydroxymethyl-7,8-dihydropterin diphosphate (R03503, EC 2.7.6.3). Catalysed by 2-amino-4-hydroxy-6-hydroxymethyldihydropteridine diphosphokinase: folK (KTC28_15510).
Step 9: From the product of step 7: 6-(Hydroxymethyl)-7,8-dihydropterin <=> Dihydropteroate. 6-(Hydroxymethyl)-7,8-dihydropterin + 4-Aminobenzoate <=> Dihydropteroate + H2O (R03066, EC 2.5.1.15). Catalysed by dihydropteroate synthase: folP (KTC28_00430).
Step 10: From the product of step 8: 6-Hydroxymethyl-7,8-dihydropterin diphosphate <=> Dihydropteroate. 6-Hydroxymethyl-7,8-dihydropterin diphosphate + 4-Aminobenzoate <=> Diphosphate + Dihydropteroate (R03067, EC 2.5.1.15). Catalysed by dihydropteroate synthase: folP.
Step 11: Dihydropteroate <=> Dihydrofolate. ATP + Dihydropteroate + L-Glutamate <=> ADP + Orthophosphate + Dihydrofolate (R02237, EC 6.3.2.12, 6.3.2.17). Catalysed by dihydrofolate synthase / folylpolyglutamate synthase: KTC28_06800.
Step 12: Dihydrofolate <=> Tetrahydrofolate. Tetrahydrofolate + NAD+ <=> Dihydrofolate + NADH + H+ (R00936, EC 1.5.1.3). Catalysed by dihydrofolate reductase: KTC28_00785. Alternatively: Tetrahydrofolate + NADP+ <=> Dihydrofolate + NADPH + H+ (R00939, EC 1.5.1.3). Catalysed by dihydrofolate reductase: KTC28_00785.

Reaction sequence 53 (genes listed for only part of it)
Step 1: Acetyl-CoA <=> Malonyl-CoA. Reaction R00742 (accC, KTC28_08060, accD, accB), as in step 1 of reaction sequence 32.
Step 2: Malonyl-CoA <=> 3-Oxopropanoate. 3-Oxopropanoate + CoA + NADP+ <=> Malonyl-CoA + NADPH + H+ (R00740, EC 1.2.1.75). Catalysed by malonyl-CoA reductase / 3-hydroxypropionate dehydrogenase (NADP+): KTC28_17245.
Step 3: 3-Oxopropanoate <=> 3-Hydroxypropanoate. 3-Hydroxypropanoate + NADP+ <=> 3-Oxopropanoate + NADPH + H+ (R09289, EC 1.1.1.298, 1.1.1.-). Catalysed by 3-hydroxypropanoate dehydrogenase: KTC28_01795, KTC28_02970; malonyl-CoA reductase / 3-hydroxypropionate dehydrogenase (NADP+): KTC28_17245.
Step 4: 3-Hydroxypropanoate <=> 3-Hydroxypropionyl-CoA. 3-Hydroxypropionyl-CoA + Diphosphate + AMP <=> 3-Hydroxypropanoate + CoA + ATP (R09286, EC 6.2.1.36). Catalysed by acrylyl-CoA reductase (NADPH) / 3-hydroxypropionyl-CoA dehydratase / 3-hydroxypropionyl-CoA synthetase: KTC28_17240.
Step 5: 3-Hydroxypropionyl-CoA <=> Propenoyl-CoA. 3-Hydroxypropionyl-CoA <=> Propenoyl-CoA + H2O (R03045, EC 4.2.1.116, 4.2.1.17). Catalysed by enoyl-CoA hydratase: KTC28_00490, KTC28_01730; 3-hydroxyacyl-CoA dehydrogenase / enoyl-CoA hydratase / 3-hydroxybutyryl-CoA epimerase: KTC28_17595; acrylyl-CoA reductase (NADPH) / 3-hydroxypropionyl-CoA dehydratase / 3-hydroxypropionyl-CoA synthetase: KTC28_17240.
Step 6: Propenoyl-CoA <=> Propanoyl-CoA. Propanoyl-CoA + NADP+ <=> Propenoyl-CoA + NADPH + H+ (R00919, EC 1.3.1.84). Catalysed by acrylyl-CoA reductase (NADPH) / 3-hydroxypropionyl-CoA dehydratase / 3-hydroxypropionyl-CoA synthetase: KTC28_17240.
Step 7: Propanoyl-CoA <=> (S)-Methylmalonyl-CoA. Reaction R01859 (KTC28_11560, KTC28_11570), as in step 1 of reaction sequence 38.
Step 8: (S)-Methylmalonyl-CoA <=> (R)-Methylmalonyl-CoA. Reaction R02765 (mce), as in step 2 of reaction sequence 38.
Step 9: (R)-Methylmalonyl-CoA <=> Succinyl-CoA. Reaction R00833 (scpA), as in step 3 of reaction sequence 38.
Step 10: Succinyl-CoA <=> Succinate. Reaction R00406. No gene is listed for this step.
Step 11: Succinate <=> Fumarate. Reaction R02164 (sdhA, KTC28_04630, KTC28_15400, sdhC, sdhD), as in step 8 of reaction sequence 3.
Step 12: Fumarate <=> (S)-Malate. Reaction R01082 (fumC), as in step 9 of reaction sequence 3.
Step 13: (S)-Malate <=> L-Malyl-CoA. Reaction R00406. No gene is listed for this step.
Step 14: L-Malyl-CoA <=> Acetyl-CoA + Glyoxylate. Reaction R00473. No gene is listed for this step.
Step 15: From the product of step 6: Propanoyl-CoA <=> L-erythro-3-Methylmalyl-CoA. Reaction R00934. No gene is listed for this step.
Step 16: L-erythro-3-Methylmalyl-CoA <=> 2-Methylfumaryl-CoA. Reaction R05076. No gene is listed for this step.
Step 17: 2-Methylfumaryl-CoA <=> 3-Methylfumaryl-CoA. Reaction R09283. No gene is listed for this step.
Step 18: 3-Methylfumaryl-CoA <=> (3S)-Citramalyl-CoA. Reaction R09282. No gene is listed for this step.
Step 19: (3S)-Citramalyl-CoA <=> Acetyl-CoA + Pyruvate. Reaction R00237. No gene is listed for this step.

Reaction sequence 54 (genes listed for only part of it)
Step 1: L-Aspartate <=> 4-Phospho-L-aspartate. Reaction R00480 (KTC28_07560), as in step 1 of reaction sequence 8.
Step 2: 4-Phospho-L-aspartate <=> L-Aspartate 4-semialdehyde. Reaction R02291 (KTC28_00590), as in step 2 of reaction sequence 8.
Step 3: L-Aspartate 4-semialdehyde <=> L-Homoserine. Reaction R01773 (KTC28_11745), as in step 3 of reaction sequence 15. Alternatively: Reaction R01775 (KTC28_11745), as in step 3 of reaction sequence 15.
Step 4: L-Homoserine <=> O-Succinyl-L-homoserine. Succinyl-CoA + L-Homoserine <=> CoA + O-Succinyl-L-homoserine (R01777, EC 2.3.1.46). Catalysed by homoserine O-acetyltransferase/O-succinyltransferase: KTC28_07050, KTC28_07385, KTC28_13355, KTC28_21085.
Step 5: O-Succinyl-L-homoserine <=> L-Cystathionine. Reaction R03260. No gene is listed for this step.
Step 6: From the product of step 3: L-Homoserine <=> O-Phospho-L-homoserine. Reaction R01771 (thrB), as in step 4 of reaction sequence 15.
Step 7: O-Phospho-L-homoserine <=> L-Cystathionine. Reaction R13363. No gene is listed for this step.
Step 8: L-Cystathionine <=> L-Homocysteine. L-Cystathionine + H2O <=> L-Homocysteine + Ammonia + Pyruvate (R01286, EC 4.4.1.13). Catalysed by cysteine-S-conjugate beta-lyase: metC (KTC28_07445).

The pathway described above: Metabolic pathways - Glacieibacterium megasporae
KEGG pathway pmea01100
